# Cardiolipin Biosynthesis CL(20:4(5Z,8Z,11Z,14Z)/22:5(4Z,7Z,10Z,13Z,16Z)/22:5(4Z,7Z,10Z,13Z,16Z)/16:1(9Z)) (SMP0095213, PW096234)

Organism: Rattus norvegicus
Category: Metabolic

## Steps
1. NADH + Dihydroxyacetone phosphate + Hydrogen Ion => NAD + Glycerol 3-phosphate; catalyst: Glycerol-3-phosphate dehydrogenase [NAD(+)], cytoplasmic (Gpd1l)
2. Arachidonyl-CoA + Glycerol 3-phosphate => Coenzyme A + LPA(20:4(5Z,8Z,11Z,14Z)/0:0); catalyst: Glycerol-3-phosphate acyltransferase 2, mitochondrial (Gpat2)
3. Osbondoyl-CoA + LPA(20:4(5Z,8Z,11Z,14Z)/0:0) => Coenzyme A + PA(20:4(5Z,8Z,11Z,14Z)/22:5(4Z,7Z,10Z,13Z,16Z)); catalyst: 1-acylglycerol-3-phosphate O-acyltransferase 1
4. Transport: PA(20:4(5Z,8Z,11Z,14Z)/22:5(4Z,7Z,10Z,13Z,16Z)) [Mitochondrial Outer Membrane] => PA(20:4(5Z,8Z,11Z,14Z)/22:5(4Z,7Z,10Z,13Z,16Z)) [Mitochondrial Inner Membrane]
5. Cytidine triphosphate + PA(20:4(5Z,8Z,11Z,14Z)/22:5(4Z,7Z,10Z,13Z,16Z)) => Pyrophosphate + CDP-DG(20:4(5Z,8Z,11Z,14Z)/22:5(4Z,7Z,10Z,13Z,16Z)); catalyst: Phosphatidate cytidylyltransferase (Cds2); EC 2.7.7.41
6. Glycerol 3-phosphate + CDP-DG(20:4(5Z,8Z,11Z,14Z)/22:5(4Z,7Z,10Z,13Z,16Z)) => Cytidine monophosphate + PGP(20:4(5Z,8Z,11Z,14Z)/22:5(4Z,7Z,10Z,13Z,16Z)); catalyst: CDP-diacylglycerol--glycerol-3-phosphate 3-phosphatidyltransferase (Pgs1); EC 2.7.8.5
7. Water + PGP(20:4(5Z,8Z,11Z,14Z)/22:5(4Z,7Z,10Z,13Z,16Z)) => PG(20:4(5Z,8Z,11Z,14Z)/22:5(4Z,7Z,10Z,13Z,16Z)) + Phosphate; catalyst: Phosphatidylglycerophosphatase and protein-tyrosine phosphatase 1 (Ptpmt1)
8. PG(20:4(5Z,8Z,11Z,14Z)/22:5(4Z,7Z,10Z,13Z,16Z)) + CDP-DG(22:5(4Z,7Z,10Z,13Z,16Z)/16:1(9Z)) => Cytidine monophosphate + CL(20:4(5Z,8Z,11Z,14Z)/22:5(4Z,7Z,10Z,13Z,16Z)/22:5(4Z,7Z,10Z,13Z,16Z)/16:1(9Z)); catalyst: Cardiolipin synthase (CMP-forming) (Crls1)

## Linked pathways
Glycolysis via Dihydroxyacetone phosphate

## Proteins
Phosphatidate cytidylyltransferase (Cds2, G3V8W2); Phosphatidylglycerophosphatase and protein-tyrosine phosphatase 1 (Ptpmt1, G3V7B6); CDP-diacylglycerol--glycerol-3-phosphate 3-phosphatidyltransferase (Pgs1, D4A5W8); Cardiolipin synthase (CMP-forming) (Crls1, Q5U2V5); Glycerol-3-phosphate dehydrogenase [NAD(+)] (Gpd1l, D3ZAP9); Glycerol-3-phosphate acyltransferase 2, mitochondrial (Gpat2, D3ZI76); 1-acylglycerol-3-phosphate O-acyltransferase 1

## Metabolites
Arachidonyl-CoA; CDP-DG(20:4(5Z,8Z,11Z,14Z)/22:5(4Z,7Z,10Z,13Z,16Z)); CDP-DG(22:5(4Z,7Z,10Z,13Z,16Z)/16:1(9Z)); CL(20:4(5Z,8Z,11Z,14Z)/22:5(4Z,7Z,10Z,13Z,16Z)/22:5(4Z,7Z,10Z,13Z,16Z)/16:1(9Z)); Coenzyme A; Cytidine monophosphate; Cytidine triphosphate; Dihydroxyacetone phosphate; Glycerol 3-phosphate; Hydrogen Ion; LPA(20:4(5Z,8Z,11Z,14Z)/0:0); NAD; NADH; Osbondoyl-CoA; PA(20:4(5Z,8Z,11Z,14Z)/22:5(4Z,7Z,10Z,13Z,16Z)); PG(20:4(5Z,8Z,11Z,14Z)/22:5(4Z,7Z,10Z,13Z,16Z)); PGP(20:4(5Z,8Z,11Z,14Z)/22:5(4Z,7Z,10Z,13Z,16Z)); Phosphate; Pyrophosphate; Water

## Summary
Cardiolipin (CL) is an important component of the inner mitochondrial membrane where it constitutes about 20% of the total lipid composition. It is essential for the optimal function of numerous enzymes that are involved in mitochondrial energy metabolism (Wikipedia). Cardiolipin biosynthesis occurs mainly in the mitochondria, but there also exists an alternative synthesis route for CDP-diacylglycerol that takes place in the endoplasmic reticulum. This second route may supplement this pathway. All membrane-localized enzymes are coloured dark green in the image. First, dihydroxyacetone phosphate (or glycerone phosphate) from glycolysis is used by the cytosolic enzyme glycerol-3-phosphate dehydrogenase [NAD(+)] to synthesize sn-glycerol 3-phosphate. Second, the mitochondrial outer membrane enzyme glycerol-3-phosphate acyltransferase esterifies an acyl-group to the sn-1 position of sn-glycerol 3-phosphate to form 1-acyl-sn-glycerol 3-phosphate (lysophosphatidic acid or LPA). Third, the enzyme 1-acyl-sn-glycerol-3-phosphate acyltransferase converts LPA into phosphatidic acid (PA or 1,2-diacyl-sn-glycerol 3-phosphate) by esterifying an acyl-group to the sn-2 position of the glycerol backbone. PA is then transferred to the inner mitochondrial membrane to continue cardiolipin synthesis. Fourth, magnesium-dependent phosphatidate cytidylyltransferase catalyzes the conversion of PA into CDP-diacylglycerol. Fifth, CDP-diacylglycerol--glycerol-3-phosphate 3-phosphatidyltransferase synthesizes phosphatidylglycerophosphate (PGP). Sixth, phosphatidylglycerophosphatase and protein-tyrosine phosphatase dephosphorylates PGP to form phosphatidylglycerol (PG). Last, cardiolipin synthase catalyzes the synthesis of cardiolipin by transferring a phosphatidyl group from a second CDP-diacylglycerol to PG. It requires a divalent metal cation cofactor.